BiGGr 562_20517: Transport, Outer Membrane Porin (part 1 of 2)
Organism: Escherichia coli (genome 562.20517)
275 reactions and 7 genes.

- meso-2,6-diaminopimelic acid dizwitterion [extracellular space] <=> meso-2,6-diaminopimelic acid dizwitterion [periplasm]. meso-2,6-Diaminoheptanedioate transport via diffusion (extracellular to periplasm), encoded by EMLEAOCG_03239 or EMLEAOCG_02531 or EMLEAOCG_01844 or EMLEAOCG_00805.
- trans-3-coumarate [extracellular space] <=> trans-3-coumarate [periplasm]. 3-hydroxycinnamic acid transport via diffusion (extracellular to periplasm), encoded by EMLEAOCG_03239 or EMLEAOCG_02531 or EMLEAOCG_01844 or EMLEAOCG_00805.
- 3-(3-hydroxyphenyl)propanoate [extracellular space] <=> 3-(3-hydroxyphenyl)propanoate [periplasm]. 3-(3-hydroxyphenyl)propionate transport via diffusion (extracellular to periplasm), encoded by EMLEAOCG_02531 or EMLEAOCG_01844 or EMLEAOCG_00805 or EMLEAOCG_03239.
- acetate [extracellular space] <=> acetate [periplasm]. Acetate transport via diffusion (extracellular to periplasm), encoded by EMLEAOCG_03239 or EMLEAOCG_02531 or EMLEAOCG_01844 or EMLEAOCG_00805.
- acetaldehyde [extracellular space] <=> acetaldehyde [periplasm]. acetaldehyde transport via diffusion (extracellular to periplasm), encoded by EMLEAOCG_03239 or EMLEAOCG_02531 or EMLEAOCG_01844 or EMLEAOCG_00805.
- N-acetyl-D-mannosamine [extracellular space] <=> N-acetyl-D-mannosamine [periplasm]. N-acetyl-D-mannosamine transport via diffusion (extracellular to periplasm), encoded by EMLEAOCG_00805 or EMLEAOCG_03239 or EMLEAOCG_02531 or EMLEAOCG_01844.
- N-Acetylmuramate [extracellular space] => N-Acetylmuramate [periplasm]. N-acetylmuramate transport via diffusion (extracellular to periplasm), encoded by EMLEAOCG_03239 or EMLEAOCG_02531 or EMLEAOCG_01844 or EMLEAOCG_00805.
- L-glutamate(1-) [extracellular space] <=> L-glutamate(1-) [periplasm]. L-glutamate transport via diffusion (extracellular to periplasm), encoded by EMLEAOCG_03239 or EMLEAOCG_02531 or EMLEAOCG_01844 or EMLEAOCG_00805.
- glycine [extracellular space] <=> glycine [periplasm]. Glycine transport via diffusion (extracellular to periplasm), encoded by EMLEAOCG_03239 or EMLEAOCG_02531 or EMLEAOCG_01844 or EMLEAOCG_00805.
- D-glyceraldehyde [extracellular space] <=> D-glyceraldehyde [periplasm]. Glyceraldehyde transport via diffusion (extracellular to periplasm), encoded by EMLEAOCG_03239 or EMLEAOCG_02531 or EMLEAOCG_01844 or EMLEAOCG_00805.
- glycine betaine [extracellular space] <=> glycine betaine [periplasm]. Glycine betaine transport via diffusion (extracellular to periplasm), encoded by EMLEAOCG_03239 or EMLEAOCG_02531 or EMLEAOCG_01844 or EMLEAOCG_00805.
- glycerol [extracellular space] <=> glycerol [periplasm]. glycerol transport via diffusion (extracellular to periplasm), encoded by EMLEAOCG_03239 or EMLEAOCG_02531 or EMLEAOCG_01844 or EMLEAOCG_00805.
- sn-glycerol 3-phosphate(2-) [extracellular space] <=> sn-glycerol 3-phosphate(2-) [periplasm]. Glycerol-3-phosphate transport via diffusion (extracellular to periplasm), encoded by EMLEAOCG_03239 or EMLEAOCG_02531 or EMLEAOCG_01844 or EMLEAOCG_00805.
- glycolate [extracellular space] <=> glycolate [periplasm]. glycolate transport via diffusion (extracellular to periplasm), encoded by EMLEAOCG_03239 or EMLEAOCG_02531 or EMLEAOCG_01844 or EMLEAOCG_00805.
- GTP(4-) [extracellular space] <=> GTP(4-) [periplasm]. GTP transport via diffusion (extracellular to periplasm), encoded by EMLEAOCG_01844 or EMLEAOCG_00805 or EMLEAOCG_03239 or EMLEAOCG_02531.
- hydron [extracellular space] <=> hydron [periplasm]. proton transport via diffusion (extracellular to periplasm), encoded by EMLEAOCG_03239 or EMLEAOCG_02531 or EMLEAOCG_01844 or EMLEAOCG_00805.
- dihydrogen [extracellular space] <=> dihydrogen [periplasm]. hydrogen transport via diffusion (extracellular to periplasm), encoded by EMLEAOCG_03239 or EMLEAOCG_02531 or EMLEAOCG_01844 or EMLEAOCG_00805.
- H2O [extracellular space] <=> H2O [periplasm]. H2O transport via diffusion (extracellular to periplasm), encoded by EMLEAOCG_01872 or EMLEAOCG_02503 or EMLEAOCG_00805 or EMLEAOCG_03239 or EMLEAOCG_01844 or EMLEAOCG_02531.
- cadaverine(2+) [extracellular space] <=> cadaverine(2+) [periplasm]. 1,5-Diaminopentane transport via diffusion (extracellular to periplasm), encoded by EMLEAOCG_03239 or EMLEAOCG_02531 or EMLEAOCG_01844 or EMLEAOCG_00805.
- (S)-propane-1,2-diol [extracellular space] <=> (S)-propane-1,2-diol [periplasm]. (S)-Propane-1,2-diol transport via diffusion (extracellular to periplasm), encoded by EMLEAOCG_03239 or EMLEAOCG_02531 or EMLEAOCG_01844 or EMLEAOCG_00805.
- 2-dehydro-3-deoxy-D-gluconate [extracellular space] <=> 2-dehydro-3-deoxy-D-gluconate [periplasm]. 2-dehydro-3-deoxy-D-gluconate transport via diffusion (extracellular to periplasm), encoded by EMLEAOCG_03239 or EMLEAOCG_02531 or EMLEAOCG_01844 or EMLEAOCG_00805.
- aldehydo-D-galacturonate [extracellular space] <=> aldehydo-D-galacturonate [periplasm]. D-galacturonate transport via diffusion (extracellular to periplasm), encoded by EMLEAOCG_03239 or EMLEAOCG_02531 or EMLEAOCG_01844 or EMLEAOCG_00805.
- alpha-D-galactose [extracellular space] <=> alpha-D-galactose [periplasm]. D-galactose transport via diffusion (extracellular to periplasm), encoded by EMLEAOCG_03239 or EMLEAOCG_02531 or EMLEAOCG_01844 or EMLEAOCG_00805.
- galactarate(2-) [extracellular space] <=> galactarate(2-) [periplasm]. D-galactarte transport via diffusion (extracellular to periplasm), encoded by EMLEAOCG_03239 or EMLEAOCG_02531 or EMLEAOCG_01844 or EMLEAOCG_00805.
- D-galactonate [extracellular space] <=> D-galactonate [periplasm]. D-galactonate transport via diffusion (extracellular to periplasm), encoded by EMLEAOCG_03239 or EMLEAOCG_02531 or EMLEAOCG_01844 or EMLEAOCG_00805.
- galactitol [extracellular space] <=> galactitol [periplasm]. Galactitol transport via diffusion (extracellular to periplasm), encoded by EMLEAOCG_03239 or EMLEAOCG_02531 or EMLEAOCG_01844 or EMLEAOCG_00805.
- 2-ammonio-2-deoxy-D-glucopyranose [extracellular space] <=> 2-ammonio-2-deoxy-D-glucopyranose [periplasm]. D-glucosamine transport via diffusion (extracellular to periplasm), encoded by EMLEAOCG_03239 or EMLEAOCG_02531 or EMLEAOCG_01844 or EMLEAOCG_00805.
- 4-(trimethylammonio)butanoate [extracellular space] <=> 4-(trimethylammonio)butanoate [periplasm]. gamma-butyrobetaine transport via diffusion (extracellular to periplasm), encoded by EMLEAOCG_03239 or EMLEAOCG_02531 or EMLEAOCG_01844 or EMLEAOCG_00805.
- 3H-indole [extracellular space] <=> 3H-indole [periplasm]. Indole transport via diffusion (extracellular to periplasm), encoded by EMLEAOCG_03239 or EMLEAOCG_02531 or EMLEAOCG_01844 or EMLEAOCG_00805.
- (S)-lactate [extracellular space] <=> (S)-lactate [periplasm]. L-lactate transport via diffusion (extracellular to periplasm), encoded by EMLEAOCG_02531 or EMLEAOCG_01844 or EMLEAOCG_00805 or EMLEAOCG_03239.
- L-histidine zwitterion [extracellular space] <=> L-histidine zwitterion [periplasm]. L-histidine transport via diffusion (extracellular to periplasm), encoded by EMLEAOCG_03239 or EMLEAOCG_02531 or EMLEAOCG_01844 or EMLEAOCG_00805.
- hexanoate [extracellular space] <=> hexanoate [periplasm]. Hexanoate transport via diffusion (extracellular to periplasm), encoded by EMLEAOCG_03239 or EMLEAOCG_02531 or EMLEAOCG_01844 or EMLEAOCG_00805.
- hypoxanthine [extracellular space] <=> hypoxanthine [periplasm]. Hypoxanthine transport via diffusion (extracellular to periplasm), encoded by EMLEAOCG_00805 or EMLEAOCG_03239 or EMLEAOCG_02531 or EMLEAOCG_01844.
- L-idonate [extracellular space] <=> L-idonate [periplasm]. L-idonate transport via diffusion (extracellular to periplasm), encoded by EMLEAOCG_03239 or EMLEAOCG_02531 or EMLEAOCG_01844 or EMLEAOCG_00805.
- L-isoleucine zwitterion [extracellular space] <=> L-isoleucine zwitterion [periplasm]. L-isoleucine transport via diffusion (extracellular to periplasm), encoded by EMLEAOCG_03239 or EMLEAOCG_02531 or EMLEAOCG_01844 or EMLEAOCG_00805.
- myo-inositol [extracellular space] <=> myo-inositol [periplasm]. inositol transport via diffusion (extracellular to periplasm), encoded by EMLEAOCG_03239 or EMLEAOCG_02531 or EMLEAOCG_01844 or EMLEAOCG_00805.
- potassium(1+) [extracellular space] <=> potassium(1+) [periplasm]. potassium transport via diffusion (extracellular to periplasm), encoded by EMLEAOCG_03239 or EMLEAOCG_02531 or EMLEAOCG_01844 or EMLEAOCG_00805.
- D-glucarate(2-) [extracellular space] <=> D-glucarate(2-) [periplasm]. D-glucarate transport via diffusion (extracellular to periplasm), encoded by EMLEAOCG_03239 or EMLEAOCG_02531 or EMLEAOCG_01844 or EMLEAOCG_00805.
- D-gluconate [extracellular space] <=> D-gluconate [periplasm]. D-gluconate transport via diffusion (extracellular to periplasm), encoded by EMLEAOCG_03239 or EMLEAOCG_02531 or EMLEAOCG_01844 or EMLEAOCG_00805.
- D-glucopyranuronate [extracellular space] <=> D-glucopyranuronate [periplasm]. D-glucuronat transport via diffusion (extracellular to periplasm), encoded by EMLEAOCG_03239 or EMLEAOCG_02531 or EMLEAOCG_01844 or EMLEAOCG_00805.
- L-glutamine [extracellular space] <=> L-glutamine [periplasm]. L-glutamine transport via diffusion (extracellular to periplasm), encoded by EMLEAOCG_02531 or EMLEAOCG_01844 or EMLEAOCG_00805 or EMLEAOCG_03239.
- dioxygen [extracellular space] <=> dioxygen [periplasm]. oxygen transport via diffusion (extracellular to periplasm), encoded by EMLEAOCG_03239 or EMLEAOCG_02531 or EMLEAOCG_01844 or EMLEAOCG_00805.
- octanoate [extracellular space] <=> octanoate [periplasm]. Octanoate transport via diffusion (extracellular to periplasm), encoded by EMLEAOCG_03239 or EMLEAOCG_02531 or EMLEAOCG_01844 or EMLEAOCG_00805.
- (R)-lactate [extracellular space] <=> (R)-lactate [periplasm]. D-lactate transport via diffusion (extracellular to periplasm), encoded by EMLEAOCG_03239 or EMLEAOCG_02531 or EMLEAOCG_01844 or EMLEAOCG_00805.
- L-ornithinium(1+) [extracellular space] <=> L-ornithinium(1+) [periplasm]. ornithine transport via diffusion (extracellular to periplasm), encoded by EMLEAOCG_03239 or EMLEAOCG_02531 or EMLEAOCG_01844 or EMLEAOCG_00805.
- fructosyllysine(1+) [extracellular space] <=> fructosyllysine(1+) [periplasm]. fructoselysine transporter via diffusion (extracellular), encoded by EMLEAOCG_03239 or EMLEAOCG_02531 or EMLEAOCG_01844 or EMLEAOCG_00805.
- L-aspartate(1-) [extracellular space] <=> L-aspartate(1-) [periplasm]. L-aspartate transport via diffusion (extracellular to periplasm), encoded by EMLEAOCG_03239 or EMLEAOCG_02531 or EMLEAOCG_01844 or EMLEAOCG_00805.
- L-phenylalanine zwitterion [extracellular space] <=> L-phenylalanine zwitterion [periplasm]. L-phenylalanine transport via diffusion (extracellular to periplasm), encoded by EMLEAOCG_03239 or EMLEAOCG_02531 or EMLEAOCG_01844 or EMLEAOCG_00805.
- phosphate [extracellular space] <=> phosphate [periplasm]. phosphate transport via diffusion (extracellular to periplasm), encoded by EMLEAOCG_03239 or EMLEAOCG_02531 or EMLEAOCG_01844 or EMLEAOCG_00805.
- L-rhamnopyranose [extracellular space] <=> L-rhamnopyranose [periplasm]. L-rhamnose transport via diffusion (extracellular to periplasm), encoded by EMLEAOCG_03239 or EMLEAOCG_00805 or EMLEAOCG_02531 or EMLEAOCG_01844.
- lactose [extracellular space] <=> lactose [periplasm]. Lactose transport via diffusion (extracellular to periplasm), encoded by EMLEAOCG_03239 or EMLEAOCG_02531 or EMLEAOCG_01844 or EMLEAOCG_00805.
- L-leucine zwitterion [extracellular space] <=> L-leucine zwitterion [periplasm]. L-leucine transport via diffusion (extracellular to periplasm), encoded by EMLEAOCG_03239 or EMLEAOCG_02531 or EMLEAOCG_01844 or EMLEAOCG_00805.
- L-lysinium(1+) [extracellular space] <=> L-lysinium(1+) [periplasm]. L-lysine transport via diffusion (extracellular to periplasm), encoded by EMLEAOCG_03239 or EMLEAOCG_02531 or EMLEAOCG_01844 or EMLEAOCG_00805.
- L-lyxopyranose [extracellular space] <=> L-lyxopyranose [periplasm]. L-Lyxose transport via diffusion (extracellular to periplasm), encoded by EMLEAOCG_03239 or EMLEAOCG_02531 or EMLEAOCG_01844 or EMLEAOCG_00805.
- D-mannopyranose [extracellular space] <=> D-mannopyranose [periplasm]. D-mannose transport via diffusion (extracellular to periplasm), encoded by EMLEAOCG_03239 or EMLEAOCG_02531 or EMLEAOCG_01844 or EMLEAOCG_00805.
- alpha-D-mannose 6-phosphate(2-) [extracellular space] <=> alpha-D-mannose 6-phosphate(2-) [periplasm]. Mannose 6-phosphate transport via diffusion (extracellular to periplasm), encoded by EMLEAOCG_00805 or EMLEAOCG_03239 or EMLEAOCG_02531 or EMLEAOCG_01844.
- melibiose [extracellular space] <=> melibiose [periplasm]. melibiose transport via diffusion (extracellular to periplasm), encoded by EMLEAOCG_03239 or EMLEAOCG_02531 or EMLEAOCG_01844 or EMLEAOCG_00805.
- dimethyl sulfoxide [extracellular space] <=> dimethyl sulfoxide [periplasm]. Dimethyl sulfoxide transport via diffusion (extracellular to periplasm), encoded by EMLEAOCG_03239 or EMLEAOCG_02531 or EMLEAOCG_01844 or EMLEAOCG_00805.
- beta-D-fructofuranose [extracellular space] <=> beta-D-fructofuranose [periplasm]. D-fructose transport via diffusion (extracellular to periplasm), encoded by EMLEAOCG_03239 or EMLEAOCG_02531 or EMLEAOCG_01844 or EMLEAOCG_00805.
- alpha-L-fucose [extracellular space] <=> alpha-L-fucose [periplasm]. L-fucose transport via diffusion (extracellular to periplasm), encoded by EMLEAOCG_03239 or EMLEAOCG_02531 or EMLEAOCG_01844 or EMLEAOCG_00805.
- fumarate(2-) [extracellular space] <=> fumarate(2-) [periplasm]. Fumarate transport via diffusion (extracellular to periplasm), encoded by EMLEAOCG_03239 or EMLEAOCG_02531 or EMLEAOCG_01844 or EMLEAOCG_00805.
- iron(2+) [extracellular space] <=> iron(2+) [periplasm]. iron (II) transport via diffusion (extracellular to periplasm), encoded by EMLEAOCG_01844 or EMLEAOCG_00805 or EMLEAOCG_03239 or EMLEAOCG_02531.
- NMN(-) [extracellular space] <=> NMN(-) [periplasm]. NMN transport via diffusion (extracellular to periplasm), encoded by EMLEAOCG_03239 or EMLEAOCG_02531 or EMLEAOCG_01844 or EMLEAOCG_00805.
- nitrite [extracellular space] <=> nitrite [periplasm]. nitrite transport via diffusion (extracellular to periplasm), encoded by EMLEAOCG_03239 or EMLEAOCG_02531 or EMLEAOCG_01844 or EMLEAOCG_00805.
- 2',3'-cyclic AMP(1-) [extracellular space] <=> 2',3'-cyclic AMP(1-) [periplasm]. 23cAMP transport via diffusion (extracellular to periplasm), encoded by EMLEAOCG_03239 or EMLEAOCG_02531 or EMLEAOCG_01844 or EMLEAOCG_00805.
- 2',3'-cyclic CMP(1-) [extracellular space] <=> 2',3'-cyclic CMP(1-) [periplasm]. 23cCMP transport via diffusion (extracellular to periplasm), encoded by EMLEAOCG_03239 or EMLEAOCG_02531 or EMLEAOCG_01844 or EMLEAOCG_00805.
- 2',3'-cyclic UMP(1-) [extracellular space] <=> 2',3'-cyclic UMP(1-) [periplasm]. 23cUMP transport via diffusion (extracellular to periplasm), encoded by EMLEAOCG_03239 or EMLEAOCG_02531 or EMLEAOCG_01844 or EMLEAOCG_00805.
- 2',3'-cyclic GMP(1-) [extracellular space] <=> 2',3'-cyclic GMP(1-) [periplasm]. 23cGMP transport via diffusion (extracellular to periplasm), encoded by EMLEAOCG_03239 or EMLEAOCG_02531 or EMLEAOCG_01844 or EMLEAOCG_00805.
- 3'-AMP(2-) [extracellular space] <=> 3'-AMP(2-) [periplasm]. 3AMP transport via diffusion (extracellular to periplasm), encoded by EMLEAOCG_03239 or EMLEAOCG_02531 or EMLEAOCG_01844 or EMLEAOCG_00805.
- 3'-CMP(2-) [extracellular space] <=> 3'-CMP(2-) [periplasm]. 3CMP transport via diffusion (extracellular to periplasm), encoded by EMLEAOCG_03239 or EMLEAOCG_02531 or EMLEAOCG_01844 or EMLEAOCG_00805.
- GDP(3-) [extracellular space] <=> GDP(3-) [periplasm]. GDP transport via diffusion (extracellular to periplasm), encoded by EMLEAOCG_02531 or EMLEAOCG_01844 or EMLEAOCG_00805 or EMLEAOCG_03239.
- trimethylammonium [extracellular space] <=> trimethylammonium [periplasm]. Trimethylamine transport via diffusion (extracellular to periplasm), encoded by EMLEAOCG_03239 or EMLEAOCG_02531 or EMLEAOCG_01844 or EMLEAOCG_00805.
- trimethylamine N-oxide [extracellular space] <=> trimethylamine N-oxide [periplasm]. Trimethylamine N-oxide transport via diffusion (extracellular to periplasm), encoded by EMLEAOCG_03239 or EMLEAOCG_02531 or EMLEAOCG_01844 or EMLEAOCG_00805.
- alpha,alpha-trehalose [extracellular space] <=> alpha,alpha-trehalose [periplasm]. trehalose transport via diffusion (extracellular to periplasm), encoded by EMLEAOCG_03239 or EMLEAOCG_02531 or EMLEAOCG_01844 or EMLEAOCG_00805.
- L-tryptophan zwitterion [extracellular space] <=> L-tryptophan zwitterion [periplasm]. L-tryptophan transport via diffusion (extracellular to periplasm), encoded by EMLEAOCG_03239 or EMLEAOCG_02531 or EMLEAOCG_01844 or EMLEAOCG_00805.
- (R)-pantothenate [extracellular space] <=> (R)-pantothenate [periplasm]. Pantothenate transport via diffusion (extracellular to periplasm), encoded by EMLEAOCG_03239 or EMLEAOCG_02531 or EMLEAOCG_01844 or EMLEAOCG_00805.
- Thiosulfate [extracellular space] <=> Thiosulfate [periplasm]. Thiosulfate transport via diffusion (extracellular to periplasm), encoded by EMLEAOCG_03239 or EMLEAOCG_02531 or EMLEAOCG_01844 or EMLEAOCG_00805.
- L-tyrosine [extracellular space] <=> L-tyrosine [periplasm]. L-tyrosine transport via diffusion (extracellular to periplasm), encoded by EMLEAOCG_03239 or EMLEAOCG_02531 or EMLEAOCG_01844 or EMLEAOCG_00805.
- uracil [extracellular space] <=> uracil [periplasm]. uracil transport via diffusion (extracellular to periplasm), encoded by EMLEAOCG_03239 or EMLEAOCG_02531 or EMLEAOCG_01844 or EMLEAOCG_00805.
- carbamimidic acid [extracellular space] <=> carbamimidic acid [periplasm]. Urea transport via diffusion (extracellular to periplasm), encoded by EMLEAOCG_03239 or EMLEAOCG_02531 or EMLEAOCG_01844 or EMLEAOCG_00805.
- ethanesulfonate [extracellular space] <=> ethanesulfonate [periplasm]. ethanesulfonate transport via diffusion (extracellular to periplasm), encoded by EMLEAOCG_03239 or EMLEAOCG_02531 or EMLEAOCG_01844 or EMLEAOCG_00805.
- butane-1-sulfonate [extracellular space] <=> butane-1-sulfonate [periplasm]. butanesulfonate transport via diffusion (extracellular to periplasm), encoded by EMLEAOCG_03239 or EMLEAOCG_02531 or EMLEAOCG_01844 or EMLEAOCG_00805.
- (R)-lipoic acid [extracellular space] <=> (R)-lipoic acid [periplasm]. lipoate transport via diffusion (extracellular to periplasm), encoded by EMLEAOCG_01844 or EMLEAOCG_00805 or EMLEAOCG_02531 or EMLEAOCG_03239.
- L-valine zwitterion [extracellular space] <=> L-valine zwitterion [periplasm]. L-valine transport via diffusion (extracellular to periplasm), encoded by EMLEAOCG_03239 or EMLEAOCG_02531 or EMLEAOCG_01844 or EMLEAOCG_00805.
- 7H-xanthine [extracellular space] <=> 7H-xanthine [periplasm]. xanthine transport via diffusion (extracellular to periplasm), encoded by EMLEAOCG_03239 or EMLEAOCG_02531 or EMLEAOCG_01844 or EMLEAOCG_00805.
- D-xylopyranose [extracellular space] <=> D-xylopyranose [periplasm]. D-xylose transport via diffusion (extracellular to periplasm), encoded by EMLEAOCG_03239 or EMLEAOCG_02531 or EMLEAOCG_01844 or EMLEAOCG_00805.
- 3-phenylpropionate [extracellular space] <=> 3-phenylpropionate [periplasm]. 3-phenylpropionate transport via diffusion (extracellular to periplasm), encoded by EMLEAOCG_03239 or EMLEAOCG_02531 or EMLEAOCG_01844 or EMLEAOCG_00805.
- gamma-aminobutyric acid [extracellular space] <=> gamma-aminobutyric acid [periplasm]. 4-aminobutyrate transport via diffusion (extracellular to periplasm), encoded by EMLEAOCG_03239 or EMLEAOCG_02531 or EMLEAOCG_01844 or EMLEAOCG_00805.
- hydrogenphosphite [extracellular space] <=> hydrogenphosphite [periplasm]. Phosphonate transport via diffusion (extracellular to periplasm), encoded by EMLEAOCG_03239 or EMLEAOCG_02531 or EMLEAOCG_01844 or EMLEAOCG_00805.
- beta-D-galactose [extracellular space] <=> beta-D-galactose [periplasm]. beta D-galactose transport via diffusion (extracellular to periplasm), encoded by EMLEAOCG_00805 or EMLEAOCG_03239 or EMLEAOCG_02531 or EMLEAOCG_01844.
- 1,4-butanediammonium [extracellular space] <=> 1,4-butanediammonium [periplasm]. putrescine transport via diffusion (extracellular to periplasm), encoded by EMLEAOCG_03239 or EMLEAOCG_02531 or EMLEAOCG_01844 or EMLEAOCG_00805.
- pyruvate [extracellular space] <=> pyruvate [periplasm]. pyruvate transport via diffusion (extracellular to periplasm), encoded by EMLEAOCG_03239 or EMLEAOCG_02531 or EMLEAOCG_01844 or EMLEAOCG_00805.
- sulfonatoacetate [extracellular space] <=> sulfonatoacetate [periplasm]. sulfoaceate transport via diffusion (extracellular to periplasm), encoded by EMLEAOCG_01844 or EMLEAOCG_00805 or EMLEAOCG_03239 or EMLEAOCG_02531.
- D-serine [extracellular space] <=> D-serine [periplasm]. D-serine transport via diffusion (extracellular to periplasm), encoded by EMLEAOCG_03239 or EMLEAOCG_02531 or EMLEAOCG_01844 or EMLEAOCG_00805.
- L-serine [extracellular space] <=> L-serine [periplasm]. L-serine transport via diffusion (extracellular to periplasm), encoded by EMLEAOCG_03239 or EMLEAOCG_02531 or EMLEAOCG_01844 or EMLEAOCG_00805.
- nitric oxide [extracellular space] <=> nitric oxide [periplasm]. nitric oxide transport via diffusion (extracellular to periplasm), encoded by EMLEAOCG_03239 or EMLEAOCG_02531 or EMLEAOCG_01844 or EMLEAOCG_00805.
- dinitrogen oxide [extracellular space] <=> dinitrogen oxide [periplasm]. nitrious oxide transport via diffusion (extracellular to periplasm), encoded by EMLEAOCG_03239 or EMLEAOCG_02531 or EMLEAOCG_01844 or EMLEAOCG_00805.
- 2-phenylethanaminium [extracellular space] <=> 2-phenylethanaminium [periplasm]. phenethylamine transport via diffusion (extracellular to periplasm), encoded by EMLEAOCG_03239 or EMLEAOCG_02531 or EMLEAOCG_01844 or EMLEAOCG_00805.
- phenylacetaldehyde [extracellular space] <=> phenylacetaldehyde [periplasm]. phenethylacetaldehyde transport via diffusion (extracellular to periplasm), encoded by EMLEAOCG_03239 or EMLEAOCG_02531 or EMLEAOCG_01844 or EMLEAOCG_00805.
- N-acetyl-alpha-D-galactosamine 1-phosphate(2-) [extracellular space] <=> N-acetyl-alpha-D-galactosamine 1-phosphate(2-) [periplasm]. N-acetyl-D-galactosamine 1-phosphate transport via diffusion (extracellular to periplasm), encoded by EMLEAOCG_03239 or EMLEAOCG_02531 or EMLEAOCG_01844 or EMLEAOCG_00805.
- N-acetyl-alpha-D-galactosamine [extracellular space] <=> N-acetyl-alpha-D-galactosamine [periplasm]. N-acetyl-D-galactosamine transport via diffusion (extracellular to periplasm), encoded by EMLEAOCG_03239 or EMLEAOCG_02531 or EMLEAOCG_01844 or EMLEAOCG_00805.
- 1-phosphonato-alpha-D-glucuronate(3-) [extracellular space] <=> 1-phosphonato-alpha-D-glucuronate(3-) [periplasm]. D-glucuronate 1-phosphate transport via diffusion (extracellular to periplasm), encoded by EMLEAOCG_03239 or EMLEAOCG_02531 or EMLEAOCG_01844 or EMLEAOCG_00805.
- UDP-alpha-D-glucuronate(3-) [extracellular space] <=> UDP-alpha-D-glucuronate(3-) [periplasm]. UDP-D-glucuronate transport via diffusion (extracellular to periplasm), encoded by EMLEAOCG_03239 or EMLEAOCG_02531 or EMLEAOCG_01844 or EMLEAOCG_00805.
- isethionate [extracellular space] <=> isethionate [periplasm]. isethionate transport via diffusion (extracellular to periplasm), encoded by EMLEAOCG_03239 or EMLEAOCG_02531 or EMLEAOCG_01844 or EMLEAOCG_00805.
- UDP-alpha-D-glucose(2-) [extracellular space] <=> UDP-alpha-D-glucose(2-) [periplasm]. UDPglucose transport via diffusion (extracellular to periplasm), encoded by EMLEAOCG_03239 or EMLEAOCG_02531 or EMLEAOCG_01844 or EMLEAOCG_00805.
- UDP-alpha-D-galactose(2-) [extracellular space] <=> UDP-alpha-D-galactose(2-) [periplasm]. UDPgalactose transport via diffusion (extracellular to periplasm), encoded by EMLEAOCG_02531 or EMLEAOCG_01844 or EMLEAOCG_00805 or EMLEAOCG_03239.
- N-acetyl-alpha-D-glucosamine 1-phosphate(2-) [extracellular space] <=> N-acetyl-alpha-D-glucosamine 1-phosphate(2-) [periplasm]. N-acetyl-D-glucosamine 1-phosphate transport via diffusion (extracellular to periplasm), encoded by EMLEAOCG_03239 or EMLEAOCG_02531 or EMLEAOCG_01844 or EMLEAOCG_00805.
- UDP-N-acetyl-alpha-D-glucosamine(2-) [extracellular space] <=> UDP-N-acetyl-alpha-D-glucosamine(2-) [periplasm]. UDP-N-acetyl-D-glucosamine transport via diffusion (extracellular to periplasm), encoded by EMLEAOCG_03239 or EMLEAOCG_02531 or EMLEAOCG_01844 or EMLEAOCG_00805.
- UDP-N-acetyl-alpha-D-galactosamine(2-) [extracellular space] <=> UDP-N-acetyl-alpha-D-galactosamine(2-) [periplasm]. UDP-N-acetyl-D-galactosamine transport via diffusion (extracellular to periplasm), encoded by EMLEAOCG_03239 or EMLEAOCG_02531 or EMLEAOCG_01844 or EMLEAOCG_00805.
- hydrogen cyanide [extracellular space] <=> hydrogen cyanide [periplasm]. Cyanide transport via diffusion (extracellular to periplasm), encoded by EMLEAOCG_03239 or EMLEAOCG_02531 or EMLEAOCG_01844 or EMLEAOCG_00805.
- sulfite [extracellular space] <=> sulfite [periplasm]. sulfite transport via diffusion (extracellular to periplasm), encoded by EMLEAOCG_03239 or EMLEAOCG_02531 or EMLEAOCG_01844 or EMLEAOCG_00805.
- thiocyanate [extracellular space] <=> thiocyanate [periplasm]. Thiocyanate transport via diffusion (extracellular to periplasm), encoded by EMLEAOCG_03239 or EMLEAOCG_02531 or EMLEAOCG_01844 or EMLEAOCG_00805.
- L-methionine (S)-S-oxide [extracellular space] <=> L-methionine (S)-S-oxide [periplasm]. L-methionine S-oxide diffusion (extracellular), encoded by EMLEAOCG_03239 or EMLEAOCG_02531 or EMLEAOCG_01844 or EMLEAOCG_00805.
- L-methionine (R)-S-oxide [extracellular space] <=> L-methionine (R)-S-oxide [periplasm]. L-methionine R-oxide diffusion (extracellular), encoded by EMLEAOCG_03239 or EMLEAOCG_02531 or EMLEAOCG_01844 or EMLEAOCG_00805.
- 3'-UMP(2-) [extracellular space] <=> 3'-UMP(2-) [periplasm]. 3UMP transport via diffusion (extracellular to periplasm), encoded by EMLEAOCG_03239 or EMLEAOCG_02531 or EMLEAOCG_01844 or EMLEAOCG_00805.
- methanesulfonate [extracellular space] <=> methanesulfonate [periplasm]. methanesulfonate transport via diffusion (extracellular to periplasm), encoded by EMLEAOCG_03239 or EMLEAOCG_02531 or EMLEAOCG_01844 or EMLEAOCG_00805.
- guanosine 3'-monophosphate(2-) [extracellular space] <=> guanosine 3'-monophosphate(2-) [periplasm]. 3GMP transport via diffusion (extracellular to periplasm), encoded by EMLEAOCG_03239 or EMLEAOCG_02531 or EMLEAOCG_01844 or EMLEAOCG_00805.
- sulfate [extracellular space] <=> sulfate [periplasm]. sulfate transport via diffusion (extracellular to periplasm), encoded by EMLEAOCG_03239 or EMLEAOCG_02531 or EMLEAOCG_01844 or EMLEAOCG_00805.
- dopaminium(1+) [extracellular space] <=> dopaminium(1+) [periplasm]. dopamine transport via diffusion (extracellular to periplasm), encoded by EMLEAOCG_03239 or EMLEAOCG_02531 or EMLEAOCG_01844 or EMLEAOCG_00805.
- (4-hydroxyphenyl)acetaldehyde [extracellular space] <=> (4-hydroxyphenyl)acetaldehyde [periplasm]. 4-hydroxyphenylacetaldehyde transport via diffusion (extracellular to periplasm), encoded by EMLEAOCG_03239 or EMLEAOCG_02531 or EMLEAOCG_01844 or EMLEAOCG_00805.
- spermidine(3+) [extracellular space] <=> spermidine(3+) [periplasm]. spermidine transport via diffusion (extracellular to periplasm), encoded by EMLEAOCG_00805 or EMLEAOCG_03239 or EMLEAOCG_02531 or EMLEAOCG_01844.
- ethanolaminium(1+) [extracellular space] <=> ethanolaminium(1+) [periplasm]. ethanolamine transport via diffusion (extracellular), encoded by EMLEAOCG_03239 or EMLEAOCG_02531 or EMLEAOCG_01844 or EMLEAOCG_00805.
- sn-glycero-3-phosphoserine(1-) [extracellular space] <=> sn-glycero-3-phosphoserine(1-) [periplasm]. glycerophosphserine transport via diffusion (extracellular to periplasm), encoded by EMLEAOCG_03239 or EMLEAOCG_02531 or EMLEAOCG_01844 or EMLEAOCG_00805.
- succinate(2-) [extracellular space] <=> succinate(2-) [periplasm]. succinate transport via diffusion (extracellular to periplasm), encoded by EMLEAOCG_03239 or EMLEAOCG_02531 or EMLEAOCG_01844 or EMLEAOCG_00805.
- sucrose [extracellular space] <=> sucrose [periplasm]. sucrose transport transport via diffusion (extracellular to periplasm), encoded by EMLEAOCG_03239 or EMLEAOCG_02531 or EMLEAOCG_01844 or EMLEAOCG_00805.
- glycerol 2-phosphate(2-) [extracellular space] <=> glycerol 2-phosphate(2-) [periplasm]. Glycerol-2-phosphate transport via diffusion (extracellular to periplasm), encoded by EMLEAOCG_03239 or EMLEAOCG_02531 or EMLEAOCG_01844 or EMLEAOCG_00805.
- O-phosphonato-L-serine(2-) [extracellular space] <=> O-phosphonato-L-serine(2-) [periplasm]. phospho-L-serine transport via diffusion (extracellular to periplasm), encoded by EMLEAOCG_03239 or EMLEAOCG_02531 or EMLEAOCG_01844 or EMLEAOCG_00805.
- L-tartrate(2-) [extracellular space] <=> L-tartrate(2-) [periplasm]. Tartrate transport via diffusion (extracellular to periplasm), encoded by EMLEAOCG_03239 or EMLEAOCG_02531 or EMLEAOCG_01844 or EMLEAOCG_00805.
- D-ribofuranose 5-phosphate(2-) [extracellular space] <=> D-ribofuranose 5-phosphate(2-) [periplasm]. Ribose 5-phosphate transport via diffusion (extracellular to periplasm), encoded by EMLEAOCG_03239 or EMLEAOCG_02531 or EMLEAOCG_01844 or EMLEAOCG_00805.
- O-phosphonato-L-threonine(2-) [extracellular space] <=> O-phosphonato-L-threonine(2-) [periplasm]. phospho-L-threonine transport via diffusion (extracellular to periplasm), encoded by EMLEAOCG_03239 or EMLEAOCG_02531 or EMLEAOCG_01844 or EMLEAOCG_00805.
- O(4)-phosphonatotyrosine(2-) [extracellular space] <=> O(4)-phosphonatotyrosine(2-) [periplasm]. phopho-L-tyrosine transport via diffusion (extracellular to periplasm), encoded by EMLEAOCG_03239 or EMLEAOCG_02531 or EMLEAOCG_01844 or EMLEAOCG_00805.
- taurine [extracellular space] <=> taurine [periplasm]. taurine transport via diffusion (extracellular to periplasm), encoded by EMLEAOCG_03239 or EMLEAOCG_02531 or EMLEAOCG_01844 or EMLEAOCG_00805.
- L-threonine zwitterion [extracellular space] <=> L-threonine zwitterion [periplasm]. L-threonine transport via diffusion (extracellular to periplasm), encoded by EMLEAOCG_03239 or EMLEAOCG_02531 or EMLEAOCG_01844 or EMLEAOCG_00805.
- thymidine [extracellular space] <=> thymidine [periplasm]. thymidine transport via diffusion (extracellular to periplasm), encoded by EMLEAOCG_03239 or EMLEAOCG_02531 or EMLEAOCG_01844 or EMLEAOCG_00805.
- citrate(3-) [extracellular space] <=> citrate(3-) [periplasm]. citrate transport via diffusion (extracellular to periplasm), encoded by EMLEAOCG_03239 or EMLEAOCG_02531 or EMLEAOCG_01844 or EMLEAOCG_00805.
- N-acetyl-D-glucosamine [extracellular space] <=> N-acetyl-D-glucosamine [periplasm]. N-Acetyl-D-glucosamine transport via diffusion (extracellular to periplasm), encoded by EMLEAOCG_03239 or EMLEAOCG_02531 or EMLEAOCG_01844 or EMLEAOCG_00805.
- D-Methionine [extracellular space] <=> D-Methionine [periplasm]. D-methionine transport via diffusion (extracellular to periplasm), encoded by EMLEAOCG_03239 or EMLEAOCG_02531 or EMLEAOCG_01844 or EMLEAOCG_00805.
- L-methionine [extracellular space] <=> L-methionine [periplasm]. L-methionine transport via diffusion (extracellular to periplasm), encoded by EMLEAOCG_03239 or EMLEAOCG_02531 or EMLEAOCG_01844 or EMLEAOCG_00805.